Organism: Saccharomyces cerevisiae
Category: Metabolite Pathway / Metabolic

## Description
The biosynthesis of cardiolipin (CL) begins in the endoplasmic reticulum. Glycerone phosphate interacts with an NADPH resulting in the release of NADP and glycerol 3-phosphate. Glycerol 3-phosphate reacts with glycerol-3-phosphate O-acyltransferase resulting in the release of 1-acyl-sn-glycerol 3-phosphate (lysophosphatidic acid or LysoPA). The resulting compound reacts with an acyl-CoA via lysophosphatidate acyltransferase, resulting in the release of a phosphatidic acid (PA or 1,2-diacyl-sn-glycerol 3-phosphate). Phosphatidic acid is transported to the mitochondrial outer membrane. Once in, it gets transported into the mitochondrial inner membrane. The phosphatidic acid reacts with cytidine triphosphate through a phosphatidate cytidyltransferase resulting in the release of a CDP-diacylglycerol (CDP-DG). The resulting compound reacts with a glycerol 3-phosphate through a CDP-diacylglycerol-glycerol-3-phosphate 3-phosphatidyltransferase resulting in the release of cytidine monophosphate and phosphatidylglycerophosphate (PGP). PGP reacts with phosphatidylglycerophosphatase GEP4 resulting in the release of phosphatidylglycerol (PG). PG reacts with a CDP-DG through a cardiolipin synthase resulting in the release of CL and cytidine monophosphate. Cardiolipin remodelling begins with the removal of an acyl chain to form 1-monolysocardiolipin (1-MLCL) via the lipase Cld1p. This is followed by the enzyme Taz1p transferring an acyl chain from a phospholipid (e.g. phosphatidylcholine) to reform cardiolipin.

## Reactions and transport
1. Hydrogen Ion + Glycerone phosphate + NADPH => NADP + Glycerol 3-phosphate
2. (2E)-Hexadecenoyl-CoA + Glycerol 3-phosphate => Coenzyme A + 1-palmitoylglycerol 3-phosphate; catalysed by Glycerol-3-phosphate O-acyltransferase (GPT2, SCT1)
3. Palmityl-CoA + 1-palmitoylglycerol 3-phosphate => Coenzyme A + PA(15:0/15:1(9Z)); catalysed by oleoyl-CoA: lysophosphatidate acyltransferase (LOA1, ALE1, TGL4, SLC1, TGL5)
4. Transport: PA(15:0/15:1(9Z)) [Mitochondrial Outer Membrane] => PA(15:0/15:1(9Z)) [Inner Membrane]; transporter: Ups1/Mdm35p heterodimer (UPS1, MDM35)
5. Transport: PA(15:0/15:1(9Z)) [Endoplasmic Reticulum] => PA(15:0/15:1(9Z)) [Mitochondrial Outer Membrane]; transporter: ERMES COMPLEX (MMM1, MDM12, MDM10, MDM34)
6. PA(15:0/15:1(9Z)) + Cytidine triphosphate + Hydrogen Ion => CDP-DG(15:0/15:1(9Z)) + Pyrophosphate; catalysed by Phosphatidate cytidylyltransferase (CDS1, TAM41); EC 2.7.7.41
7. CDP-DG(15:0/15:1(9Z)) + Glycerol 3-phosphate => PGP(15:0/15:1(9Z)) + Cytidine monophosphate + Hydrogen Ion; catalysed by CDP-diacylglycerol--glycerol-3-phosphate 3-phosphatidyltransferase (PGS1); EC 2.7.8.5
8. PGP(15:0/15:1(9Z)) + Water => PG(15:0/15:1(9Z)) + Phosphate; catalysed by Phosphatidylglycerophosphatase GEP4, mitochondrial (GEP4); EC 3.1.3.27
9. PG(15:0/15:1(9Z)) + CDP-DG(18:1(11Z)/20:0) => Cytidine monophosphate + Hydrogen Ion + CL(15:0/15:1(9Z)/18:1(11Z)/20:0); catalysed by Cardiolipin synthase (CMP-forming) (CRD1); EC 2.7.8.41
10. CL(15:0/15:1(9Z)/18:1(11Z)/20:0) => CL(15:0/15:1(9Z)/18:1(11Z)/20:0) (the change is not specified)
11. CL(15:0/15:1(9Z)/18:1(11Z)/20:0) => 1-MLCL(0:0/16:0/16:0/16:0); catalysed by lipase Cldp1 (CENPK1137D_3078)
12. 1-MLCL(0:0/16:0/16:0/16:0) => 2-MLCL(16:0/16:0/16:0/0:0)
13. 2-MLCL(16:0/16:0/16:0/0:0) => 2-MLCL(16:0/16:0/16:0/0:0) (the change is not specified)
14. 2-MLCL(16:0/16:0/16:0/0:0) => CL(15:0/15:1(9Z)/18:1(11Z)/20:0); catalysed by transacylase Taz1p (CENPK1137D_1833)

## Proteins
Glycerol-3-phosphate O-acyltransferase 2 (GPT2, P36148); Glycerol-3-phosphate O-acyltransferase 1 (SCT1, P32784); acyl-CoA:lyso-phospholipid acyltransferase (ALE1, Q08548); Probable 1-acyl-sn-glycerol-3-phosphate acyltransferase (SLC1, P33333); Lipase 4 (TGL4, P36165); Lysophosphatidic acid:oleoyl-CoA acyltransferase 1 (LOA1, Q06508); Lipase 5 (TGL5, Q12043); CDP-diacylglycerol--glycerol-3-phosphate 3-phosphatidyltransferase (PGS1, P25578); Phosphatidate cytidylyltransferase, mitochondrial (TAM41, P53230); Phosphatidylglycerophosphatase GEP4, mitochondrial (GEP4, P38812); Protein UPS1, mitochondrial (UPS1, Q05776); Mitochondrial distribution and morphology protein 34 (MDM34, P53083); Phosphatidate cytidylyltransferase (CDS1, P38221); Mitochondrial distribution and morphology protein 35 (MDM35, O60200); Maintenance of mitochondrial morphology protein 1 (MMM1, P41800); Mitochondrial distribution and morphology protein 10 (MDM10, P18409); Mitochondrial distribution and morphology protein 12 (MDM12, Q92328); Cardiolipin synthase (CMP-forming) (CRD1, Q07560); lipase Cldp1 (CENPK1137D_3078, N1P9W4); transacylase Taz1p (CENPK1137D_1833, N1NWI7)

## Metabolites
(2E)-Hexadecenoyl-CoA; 1-MLCL(0:0/16:0/16:0/16:0); 1-palmitoylglycerol 3-phosphate; 2-MLCL(16:0/16:0/16:0/0:0); CDP-DG(15:0/15:1(9Z)); CDP-DG(18:1(11Z)/20:0); CL(15:0/15:1(9Z)/18:1(11Z)/20:0); Coenzyme A; Cytidine monophosphate; Cytidine triphosphate; Glycerol 3-phosphate; Glycerone phosphate; Hydrogen Ion; NADP; NADPH; PA(15:0/15:1(9Z)); PG(15:0/15:1(9Z)); PGP(15:0/15:1(9Z)); Palmityl-CoA; Phosphate; Pyrophosphate; Water

## References
PMID 8196651, PMID 7961476, PMID 15210723, PMID 7476212, PMID 8789261, PMID 9169874, PMID 11544256, PMID 8196765, PMID 24374639, PMID 7608137, PMID 1332308, PMID 8972579, PMID 8203164

Pathway: Cardiolipin Biosynthesis CL(15:0/15:1(9Z)/18:1(11Z)/20:0) (SMP0010843, PW011701)